Path2Models BMID000000141770: Tetracycline biosynthesis
Organism: Thermobispora bispora (strain ATCC 19993 / DSM 43833 / CBS 139.67 / JCM 10125 / NBRC 14880 / R51)
1 reaction and 3 genes.
The model assigns no subsystems; reactions are grouped by the KEGG pathway of their KEGG reaction, so a group may be only a fragment of its pathway. Arrows are two-way because the pipeline did not curate directions.

reaction | equation | compartment | EC | gene rule | PMID
MNXR358_i: Acetyl-CoA:carbon-dioxide ligase (ADP-forming) | H(+) + malonyl-CoA(5-) + ADP + phosphate ⇌ acetyl-CoA(4-) + ATP + bicarbonate | intracellular | 6.4.1.2 | Tbis_2222 or Tbis_0691 or Tbis_2153 | -